Cardiolipin Biosynthesis CL(i-13:0/i-20:0/a-15:0/18:2(9Z,11Z)) (SMP0059538, PW060477)

Organism: Homo sapiens
Category: Disease

Description
Cardiolipin (CL) is an important component of the inner mitochondrial membrane where it constitutes about 20% of the total lipid composition. It is essential for the optimal function of numerous enzymes that are involved in mitochondrial energy metabolism. (Wikipedia) Cardiolipin biosynthesis occurs mainly in the mitochondria, but there also exists an alternative synthesis route for CDP-diacylglycerol that takes place in the endoplasmic reticulum. This second route may supplement this pathway. All membrane-localized enzymes are coloured dark green in the image. First, dihydroxyacetone phosphate (or glycerone phosphate) from glycolysis is used by the cytosolic enzyme glycerol-3-phosphate dehydrogenase [NAD(+)] to synthesize sn-glycerol 3-phosphate. Second, the mitochondrial outer membrane enzyme glycerol-3-phosphate acyltransferase esterifies an acyl-group to the sn-1 position of sn-glycerol 3-phosphate to form 1-acyl-sn-glycerol 3-phosphate (lysophosphatidic acid or LPA). Third, the enzyme 1-acyl-sn-glycerol-3-phosphate acyltransferase converts LPA into phosphatidic acid (PA or 1,2-diacyl-sn-glycerol 3-phosphate) by esterifying an acyl-group to the sn-2 position of the glycerol backbone. PA is then transferred to the inner mitochondrial membrane to continue cardiolipin synthesis. Fourth, magnesium-dependent phosphatidate cytidylyltransferase catalyzes the conversion of PA into CDP-diacylglycerol. Fifth, CDP-diacylglycerol--glycerol-3-phosphate 3-phosphatidyltransferase synthesizes phosphatidylglycerophosphate (PGP). Sixth, phosphatidylglycerophosphatase and protein-tyrosine phosphatase dephosphorylates PGP to form phosphatidylglycerol (PG). Last, cardiolipin synthase catalyzes the synthesis of cardiolipin by transferring a phosphatidyl group from a second CDP-diacylglycerol to PG. It requires a divalent metal cation cofactor. Newly synthesized cardiolipins undergo remodeling, a process carried out by the enzyme tafazzin. A mutated tafazzin gene disrupts this post-synthetic remodeling and causes Barth syndrome (BTHS), an X-linked human disease (PMID: 16973164). BTHS patients seem to lack acyl specificity and consequently, many potential cardiolipin species can exist (PMID: 16226238).

Reactions
1. NADH + Dihydroxyacetone phosphate + Hydrogen Ion => NAD + Glycerol 3-phosphate; catalyst: Glycerol-3-phosphate dehydrogenase [NAD(+)], cytoplasmic (GPD1)
2. Isotridecanoyl-CoA + Glycerol 3-phosphate => Coenzyme A + LPA(i-13:0/0:0); catalyst: Glycerol-3-phosphate acyltransferase 1, mitochondrial (GPAM)
3. LPA(i-13:0/0:0) + Isoeicosanoyl-CoA => Coenzyme A + PA(i-13:0/i-20:0); catalyst: 1-acyl-sn-glycerol-3-phosphate acyltransferase epsilon (AGPAT5)
4. Cytidine triphosphate + PA(i-13:0/i-20:0) => CDP-DG(i-13:0/i-20:0) + Pyrophosphate; catalyst: Phosphatidate cytidylyltransferase 2 (CDS2); EC 2.7.7.41
5. CDP-DG(i-13:0/i-20:0) + Glycerol 3-phosphate => Cytidine monophosphate + PGP(i-13:0/i-20:0); catalyst: CDP-diacylglycerol--glycerol-3-phosphate 3-phosphatidyltransferase, mitochondrial (PGS1); EC 2.7.8.5
6. Water + PGP(i-13:0/i-20:0) => PG(i-13:0/i-20:0) + Phosphate; catalyst: Phosphatidylglycerophosphatase and protein-tyrosine phosphatase 1 (PTPMT1)
7. PG(i-13:0/i-20:0) + CDP-DG(a-15:0/18:2(9Z,11Z)) => Cytidine monophosphate + CL(i-13:0/i-20:0/a-15:0/18:2(9Z,11Z)); catalyst: Cardiolipin synthase (CRLS1)

Linked pathways
Glycolysis via Dihydroxyacetone phosphate

Proteins
Phosphatidate cytidylyltransferase 2 (CDS2, O95674); Cardiolipin synthase (CRLS1, Q9UJA2); CDP-diacylglycerol--glycerol-3-phosphate 3-phosphatidyltransferase, mitochondrial (PGS1, Q32NB8); Glycerol-3-phosphate acyltransferase 1, mitochondrial (GPAM, Q9HCL2); Glycerol-3-phosphate dehydrogenase [NAD(+)], cytoplasmic (GPD1, P21695); Phosphatidylglycerophosphatase and protein-tyrosine phosphatase 1 (PTPMT1, Q8WUK0); 1-acyl-sn-glycerol-3-phosphate acyltransferase epsilon (AGPAT5, Q9NUQ2)

Metabolites
CDP-DG(a-15:0/18:2(9Z,11Z)); CDP-DG(i-13:0/i-20:0); CL(i-13:0/i-20:0/a-15:0/18:2(9Z,11Z)); Coenzyme A; Cytidine monophosphate; Cytidine triphosphate; Dihydroxyacetone phosphate; Glycerol 3-phosphate; Hydrogen Ion; Isoeicosanoyl-CoA; Isotridecanoyl-CoA; LPA(i-13:0/0:0); NAD; NADH; PA(i-13:0/i-20:0); PG(i-13:0/i-20:0); PGP(i-13:0/i-20:0); Phosphate; Pyrophosphate; Water

References
PMID 16678169, PMID 21173190, PMID 22409430, PMID 18238778, PMID 16460752, PMID 24549054, PMID 7772607, PMID 14702039, PMID 17974005